Beta oxidation of odd-chain fatty acids (mitochondrial) in Homo sapiens
Subsystem of ecModel (SysBioChalmers/EnzymeConstrained_humanModels), a genome-scale metabolic model of Homo sapiens. It holds 59 reactions and 11 genes.

reaction | equation | compartment | EC | gene rule | PMID
HMR_3396: HMR 3396 | (10Z)-heptadecenoyl-CoA + 7 CoA + 6 FAD + 7 H2O + 7 NAD+ -> 7 acetyl-CoA + 6 FADH2 + 7 H+ + 7 NADH + propanoyl-CoA | mitochondria | - | - | -
HMR_3397: HMR 3397 | 9-heptadecenoyl-CoA + 7 CoA + 6 FAD + 7 H2O + 7 NAD+ -> 7 acetyl-CoA + 6 FADH2 + 7 H+ + 7 NADH + propanoyl-CoA | mitochondria | - | - | -
arm_HMR_3170: (arm) | FAD + heneicosanoyl-CoA -> pmet_HMR_3170 | mitochondria | - | ACADVL or ACADM or ACAD9 | -
HMR_3170No1: (No1) | 6.825e-06 prot_P49748 [extracellular] + pmet_HMR_3170 [mitochondria] -> (2E)-heneicosenoyl-CoA [mitochondria] + FADH2 [mitochondria] | several | - | ACADVL | -
HMR_3171No1: (No1) | (2E)-heneicosenoyl-CoA [mitochondria] + H2O [mitochondria] + 4.9017e-08 prot_P30084 [extracellular] + 4.9017e-08 prot_P40939 [extracellular] + 4.9017e-08 prot_Q08426 [extracellular] -> 3-hydroxyheneicosanoyl-CoA [mitochondria] | several | - | HADHA and EHHADH and ECHS1 | -
HMR_3172No1: (No1) | 3-hydroxyheneicosanoyl-CoA [mitochondria] + NAD+ [mitochondria] + 1.5288e-07 prot_P40939 [extracellular] + 1.5288e-07 prot_Q16836 [extracellular] + 1.5288e-07 prot_Q99714 [extracellular] -> 3-oxoheneicosanoyl-CoA [mitochondria] + H+ [mitochondria] + NADH [mitochondria] | several | - | HSD17B10 and HADHA and HADH | -
HMR_3173No1: (No1) | 3-oxoheneicosanoyl-CoA [mitochondria] + CoA [mitochondria] + 1.8769e-05 prot_P40939 [extracellular] + 1.8769e-05 prot_P42765 [extracellular] + 1.8769e-05 prot_P55084 [extracellular] -> acetyl-CoA [mitochondria] + nonadecanoyl-CoA [mitochondria] | several | - | HADHA and HADHB and ACAA2 | -
arm_HMR_3174: (arm) | FAD + nonadecanoyl-CoA -> pmet_HMR_3174 | mitochondria | - | ACADVL or ACADM or ACAD9 | -
HMR_3174No1: (No1) | 6.825e-06 prot_P49748 [extracellular] + pmet_HMR_3174 [mitochondria] -> (2E)-nonadecenoyl-CoA [mitochondria] + FADH2 [mitochondria] | several | - | ACADVL | -
HMR_3175No1: (No1) | (2E)-nonadecenoyl-CoA [mitochondria] + H2O [mitochondria] + 4.9017e-08 prot_P30084 [extracellular] + 4.9017e-08 prot_P40939 [extracellular] + 4.9017e-08 prot_Q08426 [extracellular] -> 3-hydroxynonadecanoyl-CoA [mitochondria] | several | - | HADHA and EHHADH and ECHS1 | -
HMR_3176No1: (No1) | 3-hydroxynonadecanoyl-CoA [mitochondria] + NAD+ [mitochondria] + 1.5288e-07 prot_P40939 [extracellular] + 1.5288e-07 prot_Q16836 [extracellular] + 1.5288e-07 prot_Q99714 [extracellular] -> 3-oxononadecanoyl-CoA [mitochondria] + H+ [mitochondria] + NADH [mitochondria] | several | - | HSD17B10 and HADHA and HADH | -
HMR_3177No1: (No1) | 3-oxononadecanoyl-CoA [mitochondria] + CoA [mitochondria] + 1.8769e-05 prot_P40939 [extracellular] + 1.8769e-05 prot_P42765 [extracellular] + 1.8769e-05 prot_P55084 [extracellular] -> acetyl-CoA [mitochondria] + heptadecanoyl-CoA [mitochondria] | several | - | HADHA and HADHB and ACAA2 | -
arm_HMR_3178: (arm) | FAD + heptadecanoyl-CoA -> pmet_HMR_3178 | mitochondria | - | ACADVL or ACADM or ACAD9 | -
HMR_3178No1: (No1) | 6.825e-06 prot_P49748 [extracellular] + pmet_HMR_3178 [mitochondria] -> (2E)-heptadecenoyl-CoA [mitochondria] + FADH2 [mitochondria] | several | - | ACADVL | -
HMR_3179No1: (No1) | (2E)-heptadecenoyl-CoA [mitochondria] + H2O [mitochondria] + 4.9017e-08 prot_P30084 [extracellular] + 4.9017e-08 prot_P40939 [extracellular] + 4.9017e-08 prot_Q08426 [extracellular] -> 3-hydroxyheptadecanoyl-CoA [mitochondria] | several | - | HADHA and EHHADH and ECHS1 | -
HMR_3180No1: (No1) | 3-hydroxyheptadecanoyl-CoA [mitochondria] + NAD+ [mitochondria] + 1.5288e-07 prot_P40939 [extracellular] + 1.5288e-07 prot_Q16836 [extracellular] + 1.5288e-07 prot_Q99714 [extracellular] -> 3-oxoheptadecanoyl-CoA [mitochondria] + H+ [mitochondria] + NADH [mitochondria] | several | - | HSD17B10 and HADHA and HADH | -
HMR_3181No1: (No1) | 3-oxoheptadecanoyl-CoA [mitochondria] + CoA [mitochondria] + 1.8769e-05 prot_P40939 [extracellular] + 1.8769e-05 prot_P42765 [extracellular] + 1.8769e-05 prot_P55084 [extracellular] -> acetyl-CoA [mitochondria] + pentadecanoyl-CoA [mitochondria] | several | - | HADHA and HADHB and ACAA2 | -
arm_HMR_3182: (arm) | FAD + pentadecanoyl-CoA -> pmet_HMR_3182 | mitochondria | - | ACADVL or ACADM or ACAD9 | -
HMR_3182No1: (No1) | 6.825e-06 prot_P49748 [extracellular] + pmet_HMR_3182 [mitochondria] -> (2E)-pentadecenoyl-CoA [mitochondria] + FADH2 [mitochondria] | several | - | ACADVL | -
HMR_3183No1: (No1) | (2E)-pentadecenoyl-CoA [mitochondria] + H2O [mitochondria] + 4.9017e-08 prot_P30084 [extracellular] + 4.9017e-08 prot_P40939 [extracellular] + 4.9017e-08 prot_Q08426 [extracellular] -> 3-hydroxypentadecanoyl-CoA [mitochondria] | several | - | HADHA and EHHADH and ECHS1 | -
HMR_3184No1: (No1) | 3-hydroxypentadecanoyl-CoA [mitochondria] + NAD+ [mitochondria] + 1.5288e-07 prot_P40939 [extracellular] + 1.5288e-07 prot_Q16836 [extracellular] + 1.5288e-07 prot_Q99714 [extracellular] -> 3-oxopentadecanoyl-CoA [mitochondria] + H+ [mitochondria] + NADH [mitochondria] | several | - | HSD17B10 and HADHA and HADH | -
HMR_3185No1: (No1) | 3-oxopentadecanoyl-CoA [mitochondria] + CoA [mitochondria] + 1.8769e-05 prot_P40939 [extracellular] + 1.8769e-05 prot_P42765 [extracellular] + 1.8769e-05 prot_P55084 [extracellular] -> acetyl-CoA [mitochondria] + tridecanoyl-CoA [mitochondria] | several | - | HADHA and HADHB and ACAA2 | -
arm_HMR_3186: (arm) | FAD + tridecanoyl-CoA -> pmet_HMR_3186 | mitochondria | - | ACADVL or ACADM or ACAD9 | -
HMR_3186No1: (No1) | 6.825e-06 prot_P49748 [extracellular] + pmet_HMR_3186 [mitochondria] -> (2E)-tridecenoyl-CoA [mitochondria] + FADH2 [mitochondria] | several | - | ACADVL | -
HMR_3187No1: (No1) | (2E)-tridecenoyl-CoA [mitochondria] + H2O [mitochondria] + 4.9017e-08 prot_P30084 [extracellular] + 4.9017e-08 prot_P40939 [extracellular] + 4.9017e-08 prot_Q08426 [extracellular] -> 3-hydroxytridecanoyl-CoA [mitochondria] | several | - | HADHA and EHHADH and ECHS1 | -
HMR_3188No1: (No1) | 3-hydroxytridecanoyl-CoA [mitochondria] + NAD+ [mitochondria] + 1.5288e-07 prot_P40939 [extracellular] + 1.5288e-07 prot_Q16836 [extracellular] + 1.5288e-07 prot_Q99714 [extracellular] -> 3-oxotridecanoyl-CoA [mitochondria] + H+ [mitochondria] + NADH [mitochondria] | several | - | HSD17B10 and HADHA and HADH | -
HMR_3189No1: (No1) | 3-oxotridecanoyl-CoA [mitochondria] + CoA [mitochondria] + 1.8769e-05 prot_P40939 [extracellular] + 1.8769e-05 prot_P42765 [extracellular] + 1.8769e-05 prot_P55084 [extracellular] -> acetyl-CoA [mitochondria] + undecanoyl-CoA [mitochondria] | several | - | HADHA and HADHB and ACAA2 | -
arm_HMR_3190: (arm) | FAD + undecanoyl-CoA -> pmet_HMR_3190 | mitochondria | - | ACADM or ACAD9 | -
HMR_3190No1: (No1) | 1.4468e-05 prot_P11310 [extracellular] + pmet_HMR_3190 [mitochondria] -> (2E)-undecenoyl-CoA [mitochondria] + FADH2 [mitochondria] | several | - | ACADM | -
HMR_3191No1: (No1) | (2E)-undecenoyl-CoA [mitochondria] + H2O [mitochondria] + 4.9017e-08 prot_P30084 [extracellular] + 4.9017e-08 prot_P40939 [extracellular] + 4.9017e-08 prot_Q08426 [extracellular] -> 3-hydroxyundecanoyl-CoA [mitochondria] | several | - | HADHA and EHHADH and ECHS1 | -
HMR_3192No1: (No1) | 3-hydroxyundecanoyl-CoA [mitochondria] + NAD+ [mitochondria] + 1.5288e-07 prot_P40939 [extracellular] + 1.5288e-07 prot_Q16836 [extracellular] + 1.5288e-07 prot_Q99714 [extracellular] -> 3-oxoundecanoyl-CoA [mitochondria] + H+ [mitochondria] + NADH [mitochondria] | several | - | HSD17B10 and HADHA and HADH | -
HMR_3193No1: (No1) | 3-oxoundecanoyl-CoA [mitochondria] + CoA [mitochondria] + 1.8769e-05 prot_P40939 [extracellular] + 1.8769e-05 prot_P42765 [extracellular] + 1.8769e-05 prot_P55084 [extracellular] -> acetyl-CoA [mitochondria] + nonanoyl-CoA [mitochondria] | several | - | HADHA and HADHB and ACAA2 | -
arm_HMR_3194: (arm) | FAD + nonanoyl-CoA -> pmet_HMR_3194 | mitochondria | - | ACADM or ACAD9 | -
HMR_3194No1: (No1) | 1.4468e-05 prot_P11310 [extracellular] + pmet_HMR_3194 [mitochondria] -> (2E)-nonenoyl-CoA [mitochondria] + FADH2 [mitochondria] | several | - | ACADM | -
HMR_3195No1: (No1) | (2E)-nonenoyl-CoA [mitochondria] + H2O [mitochondria] + 4.9017e-08 prot_P30084 [extracellular] + 4.9017e-08 prot_P40939 [extracellular] + 4.9017e-08 prot_Q08426 [extracellular] -> 3-hydroxynonanoyl-CoA [mitochondria] | several | - | HADHA and EHHADH and ECHS1 | -
HMR_3196No1: (No1) | 3-hydroxynonanoyl-CoA [mitochondria] + NAD+ [mitochondria] + 1.5288e-07 prot_P40939 [extracellular] + 1.5288e-07 prot_Q16836 [extracellular] + 1.5288e-07 prot_Q99714 [extracellular] -> 3-oxononanoyl-CoA [mitochondria] + H+ [mitochondria] + NADH [mitochondria] | several | - | HSD17B10 and HADHA and HADH | -
HMR_3197No1: (No1) | 3-oxononanoyl-CoA [mitochondria] + CoA [mitochondria] + 1.8769e-05 prot_P40939 [extracellular] + 1.8769e-05 prot_P42765 [extracellular] + 1.8769e-05 prot_P55084 [extracellular] -> acetyl-CoA [mitochondria] + heptanoyl-CoA [mitochondria] | several | - | HADHA and HADHB and ACAA2 | -
arm_HMR_3198: (arm) | FAD + heptanoyl-CoA -> pmet_HMR_3198 | mitochondria | - | ACADM or ACAD9 | -
HMR_3198No1: (No1) | 1.4468e-05 prot_P11310 [extracellular] + pmet_HMR_3198 [mitochondria] -> (2E)-heptenoyl-CoA [mitochondria] + FADH2 [mitochondria] | several | - | ACADM | -
HMR_3199No1: (No1) | (2E)-heptenoyl-CoA [mitochondria] + H2O [mitochondria] + 4.9017e-08 prot_P30084 [extracellular] + 4.9017e-08 prot_P40939 [extracellular] + 4.9017e-08 prot_Q08426 [extracellular] -> 3-hydroxyheptanoyl-CoA [mitochondria] | several | - | HADHA and EHHADH and ECHS1 | -
HMR_3200No1: (No1) | 3-hydroxyheptanoyl-CoA [mitochondria] + NAD+ [mitochondria] + 1.5288e-07 prot_P40939 [extracellular] + 1.5288e-07 prot_Q16836 [extracellular] + 1.5288e-07 prot_Q99714 [extracellular] -> 3-oxoheptanoyl-CoA [mitochondria] + H+ [mitochondria] + NADH [mitochondria] | several | - | HSD17B10 and HADHA and HADH | -
HMR_3201No1: (No1) | 3-oxoheptanoyl-CoA [mitochondria] + CoA [mitochondria] + 1.8769e-05 prot_P40939 [extracellular] + 1.8769e-05 prot_P42765 [extracellular] + 1.8769e-05 prot_P55084 [extracellular] -> acetyl-CoA [mitochondria] + pentanoyl-CoA [mitochondria] | several | - | HADHA and HADHB and ACAA2 | -
HMR_3202No1: (No1) | FAD [mitochondria] + pentanoyl-CoA [mitochondria] + 1.1338e-05 prot_P45954 [extracellular] -> (2E)-pentenoyl-CoA [mitochondria] + FADH2 [mitochondria] | several | - | ACADSB | -
HMR_3203No1: (No1) | (2E)-pentenoyl-CoA [mitochondria] + H2O [mitochondria] + 4.9017e-08 prot_P30084 [extracellular] + 4.9017e-08 prot_P40939 [extracellular] + 4.9017e-08 prot_Q08426 [extracellular] -> 3-hydroxypentanoyl-CoA [mitochondria] | several | - | HADHA and EHHADH and ECHS1 | -
HMR_3204No1: (No1) | 3-hydroxypentanoyl-CoA [mitochondria] + NAD+ [mitochondria] + 1.5288e-07 prot_P40939 [extracellular] + 1.5288e-07 prot_Q16836 [extracellular] + 1.5288e-07 prot_Q99714 [extracellular] -> 3-oxopentanoyl-CoA [mitochondria] + H+ [mitochondria] + NADH [mitochondria] | several | - | HSD17B10 and HADHA and HADH | -
HMR_3205No1: (No1) | 3-oxopentanoyl-CoA [mitochondria] + CoA [mitochondria] + 1.8769e-05 prot_P40939 [extracellular] + 1.8769e-05 prot_P42765 [extracellular] + 1.8769e-05 prot_P55084 [extracellular] -> acetyl-CoA [mitochondria] + propanoyl-CoA [mitochondria] | several | - | HADHA and HADHB and ACAA2 | -
HMR_3198No2: (No2) | 2.8637e-08 prot_Q9H845 [extracellular] + pmet_HMR_3198 [mitochondria] -> (2E)-heptenoyl-CoA [mitochondria] + FADH2 [mitochondria] | several | - | ACAD9 | -
HMR_3194No2: (No2) | 2.8637e-08 prot_Q9H845 [extracellular] + pmet_HMR_3194 [mitochondria] -> (2E)-nonenoyl-CoA [mitochondria] + FADH2 [mitochondria] | several | - | ACAD9 | -
HMR_3190No2: (No2) | 2.8637e-08 prot_Q9H845 [extracellular] + pmet_HMR_3190 [mitochondria] -> (2E)-undecenoyl-CoA [mitochondria] + FADH2 [mitochondria] | several | - | ACAD9 | -
HMR_3186No2: (No2) | 1.4468e-05 prot_P11310 [extracellular] + pmet_HMR_3186 [mitochondria] -> (2E)-tridecenoyl-CoA [mitochondria] + FADH2 [mitochondria] | several | - | ACADM | -
HMR_3186No3: (No3) | 2.8637e-08 prot_Q9H845 [extracellular] + pmet_HMR_3186 [mitochondria] -> (2E)-tridecenoyl-CoA [mitochondria] + FADH2 [mitochondria] | several | - | ACAD9 | -
HMR_3182No2: (No2) | 1.4468e-05 prot_P11310 [extracellular] + pmet_HMR_3182 [mitochondria] -> (2E)-pentadecenoyl-CoA [mitochondria] + FADH2 [mitochondria] | several | - | ACADM | -
HMR_3182No3: (No3) | 2.8637e-08 prot_Q9H845 [extracellular] + pmet_HMR_3182 [mitochondria] -> (2E)-pentadecenoyl-CoA [mitochondria] + FADH2 [mitochondria] | several | - | ACAD9 | -
HMR_3178No2: (No2) | 1.4468e-05 prot_P11310 [extracellular] + pmet_HMR_3178 [mitochondria] -> (2E)-heptadecenoyl-CoA [mitochondria] + FADH2 [mitochondria] | several | - | ACADM | -
HMR_3178No3: (No3) | 2.8637e-08 prot_Q9H845 [extracellular] + pmet_HMR_3178 [mitochondria] -> (2E)-heptadecenoyl-CoA [mitochondria] + FADH2 [mitochondria] | several | - | ACAD9 | -
HMR_3174No2: (No2) | 1.4468e-05 prot_P11310 [extracellular] + pmet_HMR_3174 [mitochondria] -> (2E)-nonadecenoyl-CoA [mitochondria] + FADH2 [mitochondria] | several | - | ACADM | -
HMR_3174No3: (No3) | 2.8637e-08 prot_Q9H845 [extracellular] + pmet_HMR_3174 [mitochondria] -> (2E)-nonadecenoyl-CoA [mitochondria] + FADH2 [mitochondria] | several | - | ACAD9 | -
HMR_3170No2: (No2) | 1.4468e-05 prot_P11310 [extracellular] + pmet_HMR_3170 [mitochondria] -> (2E)-heneicosenoyl-CoA [mitochondria] + FADH2 [mitochondria] | several | - | ACADM | -
HMR_3170No3: (No3) | 2.8637e-08 prot_Q9H845 [extracellular] + pmet_HMR_3170 [mitochondria] -> (2E)-heneicosenoyl-CoA [mitochondria] + FADH2 [mitochondria] | several | - | ACAD9 | -